One subsystem of ecModel (SysBioChalmers/EnzymeConstrained_humanModels), a genome-scale metabolic model of Homo sapiens: 84 reactions and 32 genes.

- acetaldehyde + H2O + NAD+ -> pmet_HMR_1568 in the cytosol. (arm), encoded by ALDH3B1 or ALDH3A1 or ALDH1A3.
- 6.132e-06 prot_P43353 [extracellular] + pmet_HMR_1568 [cytosol] -> acetate [cytosol] + 2 H+ [cytosol] + NADH [cytosol]. (No1), encoded by ALDH3B1.
- 6.132e-06 prot_P30838 [extracellular] + pmet_HMR_1568 [cytosol] -> acetate [cytosol] + 2 H+ [cytosol] + NADH [cytosol]. (No2), encoded by ALDH3A1.
- 6.132e-06 prot_P47895 [extracellular] + pmet_HMR_1568 [cytosol] -> acetate [cytosol] + 2 H+ [cytosol] + NADH [cytosol]. (No3), encoded by ALDH1A3.
- malate + NAD+ -> pmet_HMR_4087 in the mitochondria. (arm), encoded by ME2 or ME3.
- pmet_HMR_4087 [mitochondria] + 5.0505e-06 prot_P23368 [extracellular] -> CO2 [mitochondria] + NADH [mitochondria] + pyruvate [mitochondria]. (No1), encoded by ME2.
- ATP [mitochondria] + HCO3- [mitochondria] + pyruvate [mitochondria] + 0.00099206 prot_P11498 [extracellular] -> ADP [mitochondria] + H+ [mitochondria] + OAA [mitochondria] + Pi [mitochondria]. (No1), encoded by PC.
- GTP [mitochondria] + OAA [mitochondria] + 5.144e-06 prot_Q16822 [extracellular] -> CO2 [mitochondria] + GDP [mitochondria] + PEP [mitochondria]. (No1), encoded by PCK2.
- H+ + NADH + pyruvate -> pmet_HMR_4280 in the mitochondria. (arm), encoded by LDHB or LDHA or UEVLD.
- 1.0046e-06 prot_P07195 [extracellular] + pmet_HMR_4280 [mitochondria] -> L-lactate [mitochondria] + NAD+ [mitochondria]. (No1), encoded by LDHB.
- L-lactate + NAD+ -> pmet_HMR_4280_REV in the mitochondria. (reversible) (arm), encoded by LDHB or LDHA or UEVLD.
- 4.6296e-06 prot_P07195 [extracellular] + pmet_HMR_4280_REV [mitochondria] -> H+ [mitochondria] + NADH [mitochondria] + pyruvate [mitochondria]. (reversible) (No1), encoded by LDHB.
- 4.6296e-06 prot_P00338 [extracellular] + pmet_HMR_4280_REV [mitochondria] -> H+ [mitochondria] + NADH [mitochondria] + pyruvate [mitochondria]. (reversible) (No2), encoded by LDHA.
- 4.6296e-06 prot_Q8IX04 [extracellular] + pmet_HMR_4280_REV [mitochondria] -> H+ [mitochondria] + NADH [mitochondria] + pyruvate [mitochondria]. (reversible) (No3), encoded by UEVLD.
- 1.0046e-06 prot_P00338 [extracellular] + pmet_HMR_4280 [mitochondria] -> L-lactate [mitochondria] + NAD+ [mitochondria]. (No2), encoded by LDHA.
- 1.0046e-06 prot_Q8IX04 [extracellular] + pmet_HMR_4280 [mitochondria] -> L-lactate [mitochondria] + NAD+ [mitochondria]. (No3), encoded by UEVLD.
- pmet_HMR_4087 [mitochondria] + 5.4466e-06 prot_Q16798 [extracellular] -> CO2 [mitochondria] + NADH [mitochondria] + pyruvate [mitochondria]. (No2), encoded by ME3.
- malate + NADP+ -> pmet_HMR_4089 in the cytosol. (arm), encoded by RWDD2A or ME1.
- pmet_HMR_4089 [cytosol] + 2.0455e-06 prot_Q9UIY3 [extracellular] -> CO2 [cytosol] + NADPH [cytosol] + pyruvate [cytosol]. (No1), encoded by RWDD2A.
- pmet_HMR_4089 [cytosol] + 2.0455e-06 prot_P48163 [extracellular] -> CO2 [cytosol] + NADPH [cytosol] + pyruvate [cytosol]. (No2), encoded by ME1.
- malate + NADP+ -> pmet_HMR_4091 in the mitochondria. (arm), encoded by ME2 or ME3.
- 5.0505e-06 prot_P23368 [extracellular] + pmet_HMR_4091 [mitochondria] -> CO2 [mitochondria] + NADPH [mitochondria] + pyruvate [mitochondria]. (No1), encoded by ME2.
- 2.0455e-06 prot_Q16798 [extracellular] + pmet_HMR_4091 [mitochondria] -> CO2 [mitochondria] + NADPH [mitochondria] + pyruvate [mitochondria]. (No2), encoded by ME3.
- CDP [cytosol] + H+ [cytosol] + PEP [cytosol] + 2.3501e-07 prot_P14618 [extracellular] -> CTP [cytosol] + pyruvate [cytosol]. (No1), encoded by PKM.
- acetone [cytosol] + H+ [cytosol] + NADPH [cytosol] + O2 [cytosol] + 1.177e-05 prot_P05181 [extracellular] -> H2O [cytosol] + hydroxyacetone [cytosol] + NADP+ [cytosol]. (No1), encoded by CYP2E1.
- H+ [cytosol] + hydroxyacetone [cytosol] + NADPH [cytosol] + O2 [cytosol] + 1.177e-05 prot_P05181 [extracellular] -> 2 H2O [cytosol] + methylglyoxal [cytosol] + NADP+ [cytosol]. (No1), encoded by CYP2E1.
- GSH + methylglyoxal -> pmet_HMR_3853 in the cytosol. (arm), encoded by GLO1 or GLOD4.
- pmet_HMR_3853 [cytosol] + 2.4582e-07 prot_Q04760 [extracellular] -> (R)-S-lactoylglutathione [cytosol]. (No1), encoded by GLO1.
- (R)-S-lactoylglutathione + H2O -> pmet_HMR_3857 in the cytosol. (arm), encoded by HAGH or HAGHL.
- pmet_HMR_3857 [cytosol] + 1.5964e-07 prot_Q16775 [extracellular] -> D-lactate [cytosol] + GSH [cytosol] + H+ [cytosol]. (No1), encoded by HAGH.
- D-lactate [cytosol] + 2 ferricytochrome C [mitochondria] -> 2 ferrocytochrome C [mitochondria] + 2 H+ [cytosol] + pyruvate [cytosol]. (R)-Lactate:Ferricytochrome-C 2-Oxidoreductase (EC 1.1.2.4), encoded by CYB5D1.
- D-lactaldehyde [cytosol] + GSH [cytosol] + NAD+ [cytosol] + 1.5288e-07 prot_P11766 [extracellular] -> (R)-S-lactoylglutathione [cytosol] + H+ [cytosol] + NADH [cytosol]. (reversible) (No1), encoded by ADH5.
- (R)-S-lactoylglutathione [cytosol] + H+ [cytosol] + NADH [cytosol] + 5.4466e-07 prot_P11766 [extracellular] -> D-lactaldehyde [cytosol] + GSH [cytosol] + NAD+ [cytosol]. (No1), encoded by ADH5.
- D-lactaldehyde + H2O + NAD+ -> pmet_HMR_8504 in the cytosol. (arm), encoded by ALDH3A2 or ALDH2 or ALDH1B1 or ALDH9A1 or ALDH7A1.
- 7.9365e-05 prot_P51648 [extracellular] + pmet_HMR_8504 [cytosol] -> D-lactate [cytosol] + 2 H+ [cytosol] + NADH [cytosol]. (No1), encoded by ALDH3A2.
- 7.9365e-05 prot_P05091 [extracellular] + pmet_HMR_8504 [cytosol] -> D-lactate [cytosol] + 2 H+ [cytosol] + NADH [cytosol]. (No2), encoded by ALDH2.
- 7.9365e-05 prot_P30837 [extracellular] + pmet_HMR_8504 [cytosol] -> D-lactate [cytosol] + 2 H+ [cytosol] + NADH [cytosol]. (No3), encoded by ALDH1B1.
- 7.9365e-05 prot_P49189 [extracellular] + pmet_HMR_8504 [cytosol] -> D-lactate [cytosol] + 2 H+ [cytosol] + NADH [cytosol]. (No4), encoded by ALDH9A1.
- 7.9365e-05 prot_P49419 [extracellular] + pmet_HMR_8504 [cytosol] -> D-lactate [cytosol] + 2 H+ [cytosol] + NADH [cytosol]. (No5), encoded by ALDH7A1.
- D-lactaldehyde + H+ + NADPH -> pmet_HMR_8509 in the cytosol. (arm), encoded by AKR7A2 or AKR1B1 or AKR1A1.
- 1.5518e-06 prot_O43488 [extracellular] + pmet_HMR_8509 [cytosol] -> NADP+ [cytosol] + propane-1,2-diol [cytosol]. (No1), encoded by AKR7A2.
- NAD+ + propane-1,2-diol -> pmet_HMR_8507 in the cytosol. (arm), encoded by PTGR3 or ADH5.
- 0.00057249 prot_Q8N4Q0 [extracellular] + pmet_HMR_8507 [cytosol] -> D-lactaldehyde [cytosol] + H+ [cytosol] + NADH [cytosol]. (No1), encoded by PTGR3.
- 1.5288e-07 prot_P11766 [extracellular] + pmet_HMR_8507 [cytosol] -> D-lactaldehyde [cytosol] + H+ [cytosol] + NADH [cytosol]. (No2), encoded by ADH5.
- NAD+ + propane-1,2-diol -> pmet_HMR_8508 in the cytosol. (arm), encoded by PTGR3 or ADH5.
- 0.00057249 prot_Q8N4Q0 [extracellular] + pmet_HMR_8508 [cytosol] -> H+ [cytosol] + lactaldehyde [cytosol] + NADH [cytosol]. (No1), encoded by PTGR3.
- H+ + lactaldehyde + NADPH -> pmet_HMR_3855 in the cytosol. (arm), encoded by AKR1B1 or AKR1B10.
- 1.9425e-06 prot_P15121 [extracellular] + pmet_HMR_3855 [cytosol] -> NADP+ [cytosol] + propane-1,2-diol [cytosol]. (No1), encoded by AKR1B1.
- 1.5518e-06 prot_O60218 [extracellular] + pmet_HMR_3855 [cytosol] -> NADP+ [cytosol] + propane-1,2-diol [cytosol]. (No2), encoded by AKR1B10.
- H2O + lactaldehyde + NAD+ -> pmet_HMR_8503 in the cytosol. (arm), encoded by ALDH3B1 or ALDH3A2 or ALDH3A1 or ALDH9A1 or ALDH7A1 or ALDH1A3.
- 6.132e-06 prot_P43353 [extracellular] + pmet_HMR_8503 [cytosol] -> 2 H+ [cytosol] + L-lactate [cytosol] + NADH [cytosol]. (No1), encoded by ALDH3B1.
- 2 ferricytochrome C [mitochondria] + L-lactate [cytosol] -> 2 ferrocytochrome C [mitochondria] + 2 H+ [cytosol] + pyruvate [cytosol]. HMR_8514 (EC 1.1.2.4), encoded by CYB5D1.
- 7.9365e-05 prot_P51648 [extracellular] + pmet_HMR_8503 [cytosol] -> 2 H+ [cytosol] + L-lactate [cytosol] + NADH [cytosol]. (No2), encoded by ALDH3A2.
- 6.132e-06 prot_P30838 [extracellular] + pmet_HMR_8503 [cytosol] -> 2 H+ [cytosol] + L-lactate [cytosol] + NADH [cytosol]. (No3), encoded by ALDH3A1.
- 7.9365e-05 prot_P49189 [extracellular] + pmet_HMR_8503 [cytosol] -> 2 H+ [cytosol] + L-lactate [cytosol] + NADH [cytosol]. (No4), encoded by ALDH9A1.
- 7.9365e-05 prot_P49419 [extracellular] + pmet_HMR_8503 [cytosol] -> 2 H+ [cytosol] + L-lactate [cytosol] + NADH [cytosol]. (No5), encoded by ALDH7A1.
- 6.132e-06 prot_P47895 [extracellular] + pmet_HMR_8503 [cytosol] -> 2 H+ [cytosol] + L-lactate [cytosol] + NADH [cytosol]. (No6), encoded by ALDH1A3.
- 1.5288e-07 prot_P11766 [extracellular] + pmet_HMR_8508 [cytosol] -> H+ [cytosol] + lactaldehyde [cytosol] + NADH [cytosol]. (No2), encoded by ADH5.
- 1.9425e-06 prot_P15121 [extracellular] + pmet_HMR_8509 [cytosol] -> NADP+ [cytosol] + propane-1,2-diol [cytosol]. (No2), encoded by AKR1B1.
- 2.0276e-05 prot_P14550 [extracellular] + pmet_HMR_8509 [cytosol] -> NADP+ [cytosol] + propane-1,2-diol [cytosol]. (No3), encoded by AKR1A1.
- pmet_HMR_3857 [cytosol] + 1.5964e-07 prot_Q6PII5 [extracellular] -> D-lactate [cytosol] + GSH [cytosol] + H+ [cytosol]. (No2), encoded by HAGHL.
- pmet_HMR_3853 [cytosol] + 2.4582e-07 prot_Q9HC38 [extracellular] -> (R)-S-lactoylglutathione [cytosol]. (No2), encoded by GLOD4.
- H+ + methylglyoxal + NADH -> pmet_HMR_3854 in the cytosol. (arm), encoded by AKR1B1 or AKR1B10.
- 0.00064599 prot_P15121 [extracellular] + pmet_HMR_3854 [cytosol] -> lactaldehyde [cytosol] + NAD+ [cytosol]. (No1), encoded by AKR1B1.
- 5.4466e-07 prot_O60218 [extracellular] + pmet_HMR_3854 [cytosol] -> lactaldehyde [cytosol] + NAD+ [cytosol]. (No2), encoded by AKR1B10.
- H+ + methylglyoxal + NADPH -> pmet_HMR_8497 in the cytosol. (arm), encoded by AKR7A2 or AKR1B1 or AKR1A1.
- 1.5518e-06 prot_O43488 [extracellular] + pmet_HMR_8497 [cytosol] -> hydroxyacetone [cytosol] + NADP+ [cytosol]. (No1), encoded by AKR7A2.
- H+ + hydroxyacetone + NADPH -> pmet_HMR_8500 in the cytosol. (arm), encoded by AKR7A2 or AKR1B1 or AKR1A1.
- 1.5518e-06 prot_O43488 [extracellular] + pmet_HMR_8500 [cytosol] -> NADP+ [cytosol] + propane-1,2-diol [cytosol]. (No1), encoded by AKR7A2.
- 1.9425e-06 prot_P15121 [extracellular] + pmet_HMR_8500 [cytosol] -> NADP+ [cytosol] + propane-1,2-diol [cytosol]. (No2), encoded by AKR1B1.
- 4.2735e-05 prot_P14550 [extracellular] + pmet_HMR_8500 [cytosol] -> NADP+ [cytosol] + propane-1,2-diol [cytosol]. (No3), encoded by AKR1A1.
- 0.00064599 prot_P15121 [extracellular] + pmet_HMR_8497 [cytosol] -> hydroxyacetone [cytosol] + NADP+ [cytosol]. (No2), encoded by AKR1B1.
- 4.2735e-05 prot_P14550 [extracellular] + pmet_HMR_8497 [cytosol] -> hydroxyacetone [cytosol] + NADP+ [cytosol]. (No3), encoded by AKR1A1.
- H+ [cytosol] + methylglyoxal [cytosol] + NADPH [cytosol] + 3.3029e-06 prot_Q9UBQ7 [extracellular] -> D-lactaldehyde [cytosol] + NADP+ [cytosol]. (No1), encoded by GRHPR.
- H2O + lactaldehyde + NAD+ -> pmet_HMR_8506 in the mitochondria. (arm), encoded by ALDH3A2 or ALDH2 or ALDH1B1 or ALDH9A1 or ALDH7A1.
- 7.9365e-05 prot_P51648 [extracellular] + pmet_HMR_8506 [mitochondria] -> 2 H+ [mitochondria] + L-lactate [mitochondria] + NADH [mitochondria]. (No1), encoded by ALDH3A2.
- 7.9365e-05 prot_P05091 [extracellular] + pmet_HMR_8506 [mitochondria] -> 2 H+ [mitochondria] + L-lactate [mitochondria] + NADH [mitochondria]. (No2), encoded by ALDH2.
- 7.9365e-05 prot_P30837 [extracellular] + pmet_HMR_8506 [mitochondria] -> 2 H+ [mitochondria] + L-lactate [mitochondria] + NADH [mitochondria]. (No3), encoded by ALDH1B1.
- 7.9365e-05 prot_P49189 [extracellular] + pmet_HMR_8506 [mitochondria] -> 2 H+ [mitochondria] + L-lactate [mitochondria] + NADH [mitochondria]. (No4), encoded by ALDH9A1.
- 7.9365e-05 prot_P49419 [extracellular] + pmet_HMR_8506 [mitochondria] -> 2 H+ [mitochondria] + L-lactate [mitochondria] + NADH [mitochondria]. (No5), encoded by ALDH7A1.
- (R)-S-lactoylglutathione + H2O -> pmet_HMR_8511 in the mitochondria. (arm), encoded by HAGH or HAGHL.
- 1.5964e-07 prot_Q16775 [extracellular] + pmet_HMR_8511 [mitochondria] -> D-lactate [mitochondria] + GSH [mitochondria] + H+ [mitochondria]. (No1), encoded by HAGH.
- 1.5964e-07 prot_Q6PII5 [extracellular] + pmet_HMR_8511 [mitochondria] -> D-lactate [mitochondria] + GSH [mitochondria] + H+ [mitochondria]. (No2), encoded by HAGHL.
- DHAP [cytosol] + 4.085e-05 prot_Q13825 [extracellular] -> methylglyoxal [cytosol] + Pi [cytosol]. (No1), encoded by AUH.

Genes: CYB5D1, ALDH3B1, ALDH3A1, ALDH1A3, GLO1, GLOD4, AKR1B1, AKR1B10, HAGH, HAGHL, ME2, ME3, RWDD2A, ME1, PCK2, PC, PKM, AKR7A2, AKR1A1, CYP2E1, GRHPR, ADH5, ALDH3A2, ALDH9A1, ALDH7A1, ALDH2, ALDH1B1, PTGR3, AUH, LDHB, LDHA, UEVLD

Subsystem: Pyruvate metabolism